CA (cumbof/muODE): mycobacterial sulfolipid biosynthesis
Organism: an organism or community that the file does not name
6 reactions and 2 genes.

reaction | equation | compartment | EC | gene rule | PMID
Dodecanoyl-[acyl-carrier-protein] hydrolase | H2O + Dodecanoyl-ACP => H+ + ACP + ddca | cytosol | 3.1.2.21 | AAVN02000005_1_88 or AAVN02000006_1_26 | -
fatty-acyl-ACP hydrolase | H2O + Decanoyl-ACP => H+ + ACP + Decanoate | cytosol | 3.1.2.14 | - | -
fatty-acyl-ACP hydrolase | H2O + Myristoyl-ACP => H+ + ACP + Myristic acid | cytosol | 3.1.2.14 | - | -
fatty-acyl-ACP hydrolase | H2O + Octanoyl-ACP => H+ + ACP + octanoate | cytosol | 3.1.2.14 | - | -
fatty-acyl-ACP hydrolase | H2O + Octadecanoyl-ACP => H+ + ACP + ocdca | cytosol | 3.1.2.14 | - | -
RXN-9548 | H2O + Stearoyl-[acyl-carrier protein] => H+ + ACP + ocdca | cytosol | 3.1.2.14 | - | -

Genes: AAVN02000005_1_88, AAVN02000006_1_26